Cell Wall/Membrane/Envelope Metabolism in Actinoplanes sp. OR16
Subsystem of Actinoplanes_sp_OR16_lcp (mifne/co-cultivation-metabolic-atlas), a genome-scale metabolic model of Actinoplanes sp. OR16. It holds 3 reactions and 2 genes.
The model file names no subsystems; reactions are grouped by the subsystem or pathway that their identifiers have in BiGG, VMH, KEGG or MetaCyc, so a group may be only a fragment of its pathway.

reaction | equation | compartment | EC | gene rule | PMID
Myo-inositol 1-phosphatase | H2O + 1D-myo-Inositol 1-phosphate => Myo-Inositol + Phosphate | cytosol | - | ACTI_25970 | -
UDP-N-acetylglucosamine 1-carboxyvinyltransferase | Phosphoenolpyruvate + UDP-N-acetyl-D-glucosamine => Phosphate + UDP-N-acetyl-3-O-(1-carboxyvinyl)-D-glucosamine | cytosol | - | ACTI_35090 | -
UDP-N-acetylglucosamine-N-acetylmuramyl-(pentapeptide)pyrophosphoryl-undecaprenol N-acetylglucosamine transferase | Undecaprenyl-diphospho-N-acetylmuramoyl-L-alanyl-gamma-D-glutamyl-L-lysyl-D-alanyl-D-alanine + UDP-N-acetyl-D-glucosamine <=> Undecaprenyl-diphospho-N-acetylmuramoyl-(N-acetylglucosamine)-L-alanyl-gamma-D-glutamyl-L-lysyl-D-alanyl-D-alanine + UDP + H+ | cytosol | - | - | -

Genes: ACTI_25970, ACTI_35090